Oliveira2022 - GSM Model of the Xylella fastidiosa’s_iMS508 (dfasasfa/Xyllela-ecModel-from-GECKO): Selenocompound metabolism
Organism: an organism or community that the file does not name
9 reactions and 6 genes.

1. 2NADPH+2H++Methylselenicacid<=>2NADP++2H2O+Methaneselenol, EC 1.8.1.9
   2 NADPH + 2 H+ + Methylselenic acid ⇌ 2 H2O + 2 NADP+ + Methaneselenol  (periplasm)
   Genes: B9J09_RS07580

2. O-Succinyl-L-homoserine+L-Selenocysteine=>L-Selenocystathionine+Succinate, EC 2.5.1.48
   L-Selenocysteine + O-Succinyl-L-homoserine → Succinate + L-Selenocystathionine  (cytoplasm)
   Genes: B9J09_RS10185

3. Selenite+4Glutathione+2H+<=>Selenodiglutathione+Glutathionedisulfide+3H2O
   Selenite + 2 H+ + 4 Glutathione ⇌ Selenodiglutathione + Glutathione disulfide + 3 H2O  (cytoplasm)

4. Selenodiglutathione+Glutathione<=>Glutathioselenol+Glutathionedisulfide
   Selenodiglutathione + Glutathione ⇌ Glutathioselenol + Glutathione disulfide  (cytoplasm)

5. ATP+Selenate=>Diphosphate+Adenylylselenate, EC 2.7.7.4
   Selenate + ATP → Diphosphate + Adenylylselenate  (cytoplasm)
   Genes: B9J09_RS07335 and B9J09_RS07340

6. Selenohomocysteine+5-Methyltetrahydropteroyltri-L-glutamate<=>L-Selenomethionine+Tetrahydropteroyltri-L-glutamate, EC 2.1.1.14, 2.1.1.13
   Selenohomocysteine + 5-Methyltetrahydropteroyltri-L-glutamate ⇌ Tetrahydropteroyltri-L-glutamate + L-Selenomethionine  (cytoplasm)
   Genes: B9J09_RS03600

7. ATP+L-Selenomethionine+tRNA(Met)=>AMP+Diphosphate+Selenomethionyl-tRNA(Met), EC 6.1.1.10
   tRNA(Met) + L-Selenomethionine + ATP → Diphosphate + Selenomethionyl-tRNA(Met) + AMP  (cytoplasm)
   Genes: B9J09_RS02155

8. O-Phosphorylhomoserine+L-Selenocysteine=>L-Selenocystathionine+Orthophosphate, EC 2.5.1.48
   L-Selenocysteine + O-Phosphorylhomoserine → Orthophosphate + L-Selenocystathionine  (cytoplasm)
   Genes: B9J09_RS10185

9. Hydrogenselenide+3NADP++3H2O=>Selenite+3NADPH+5H+, EC 1.8.1.9
   3 H2O + 3 NADP+ + Hydrogen selenide → Selenite + 3 NADPH + 5 H+  (periplasm)
   Genes: B9J09_RS07580